Cardiolipin Biosynthesis CL(18:4(6Z,9Z,12Z,15Z)/18:2(9Z,12Z)/20:2(11Z,14Z)/20:5(5Z,8Z,11Z,14Z,17Z)) (SMP0219934)

Organism: Homo sapiens
Category: Metabolite Pathway / Metabolic

Reactions among these elements:
1. Dihydroxyacetone phosphate + NADH => Glycerol 3-phosphate + NAD; catalysed by Glycerol-3-phosphate dehydrogenase [NAD(+)], cytoplasmic (GPD1)
2. Stearidonoyl-CoA + Glycerol 3-phosphate => Coenzyme A + LysoPA(18:4(6Z,9Z,12Z,15Z)/0:0); catalysed by Glycerol-3-phosphate acyltransferase (GPAM)

Proteins:
Glycerol-3-phosphate dehydrogenase [NAD(+)], cytoplasmic (GPD1, P21695); 1-Acyl-sn-glycerol-3-phosphate acyltransferase epsilon (AGPAT5, Q9NUQ2); Phosphatidate cytidylyltransferase 2 (CDS2, O95674); CDP-diacylglycerol--glycerol-3-phosphate 3-phosphatidyltransferase, mitochondrial (PGS1, Q32NB8); Phosphatidylglycerophosphatase and protein-tyrosine phosphatase 1 (PTPMT1, Q8WUK0); Cardiolipin synthase (CRLS1, Q9UJA2); Glycerol-3-phosphate acyltransferase

Genes in the diagram:
GPAM

Metabolites:
Coenzyme A; Cytidine monophosphate; Cytidine triphosphate; Dihydroxyacetone phosphate; Glycerol 3-phosphate; Hydrogen Ion; Linoleoyl-CoA; LysoPA(18:4(6Z,9Z,12Z,15Z)/0:0); NAD; NADH; PA(18:4(6Z,9Z,12Z,15Z)/18:2(9Z,12Z)); PG(16:0/16:0); Phosphate; Pyrophosphate; Stearidonoyl-CoA; Water

Description:
Cardiolipin (CL) is an important component of the inner mitochondrial membrane where it constitutes about 20% of the total lipid composition. It is essential for the optimal function of numerous enzymes that are involved in mitochondrial energy metabolism (Wikipedia). Cardiolipin biosynthesis occurs mainly in the mitochondria, but there also exists an alternative synthesis route for CDP-diacylglycerol that takes place in the endoplasmic reticulum. This second route may supplement this pathway. All membrane-localized enzymes are coloured dark green in the image. First, dihydroxyacetone phosphate (or glycerone phosphate) from glycolysis is used by the cytosolic enzyme glycerol-3-phosphate dehydrogenase [NAD(+)] to synthesize sn-glycerol 3-phosphate. Second, the mitochondrial outer membrane enzyme glycerol-3-phosphate acyltransferase esterifies an acyl-group to the sn-1 position of sn-glycerol 3-phosphate to form 1-acyl-sn-glycerol 3-phosphate (lysophosphatidic acid or LPA). Third, the enzyme 1-acyl-sn-glycerol-3-phosphate acyltransferase converts LPA into phosphatidic acid (PA or 1,2-diacyl-sn-glycerol 3-phosphate) by esterifying an acyl-group to the sn-2 position of the glycerol backbone. PA is then transferred to the inner mitochondrial membrane to continue cardiolipin synthesis. Fourth, magnesium-dependent phosphatidate cytidylyltransferase catalyzes the conversion of PA into CDP-diacylglycerol. Fifth, CDP-diacylglycerol--glycerol-3-phosphate 3-phosphatidyltransferase synthesizes phosphatidylglycerophosphate (PGP). Sixth, phosphatidylglycerophosphatase and protein-tyrosine phosphatase dephosphorylates PGP to form phosphatidylglycerol (PG). Last, cardiolipin synthase catalyzes the synthesis of cardiolipin by transferring a phosphatidyl group from a second CDP-diacylglycerol to PG. It requires a divalent metal cation cofactor.

References:
PMID 16678169, PMID 21173190, PMID 22409430, PMID 18238778, PMID 16460752, PMID 24549054, PMID 7772607, PMID 14702039, PMID 17974005